A KEGG organism pathway
Organism: Thermotoga maritima MSB8 (Prokaryotes > Bacteria > Thermotogota > Thermotoga) (part 1 of 2)
The steps and any description are KEGG's general ones. This genome's genes are matched to them by orthology.

## Reaction sequence 1
(1) Pyruvate <=> (S)-2-Acetolactate. (S)-2-Acetolactate + CO2 <=> 2 Pyruvate (R00226, EC 2.2.1.6). Catalysed by acetolactate synthase I/II/III large subunit: TM0548; acetolactate synthase I/III small subunit: TM0549.
(2) (S)-2-Acetolactate <=> 3-Hydroxy-3-methyl-2-oxobutanoic acid (R05071, EC 1.1.1.86). Catalysed by ketol-acid reductoisomerase: TM0550.
(3) 3-Hydroxy-3-methyl-2-oxobutanoic acid <=> (R)-2,3-Dihydroxy-3-methylbutanoate. (R)-2,3-Dihydroxy-3-methylbutanoate + NADP+ <=> 3-Hydroxy-3-methyl-2-oxobutanoic acid + NADPH + H+ (R04440, EC 1.1.1.86). Catalysed by ketol-acid reductoisomerase: TM0550.
* Alternative to steps 2-3: (S)-2-Acetolactate => (R)-2,3-Dihydroxy-3-methylbutanoate. (R)-2,3-Dihydroxy-3-methylbutanoate + NADP+ <=> (S)-2-Acetolactate + NADPH + H+ (R04439, EC 1.1.1.86). Catalysed by ketol-acid reductoisomerase: TM0550.
(4) (R)-2,3-Dihydroxy-3-methylbutanoate <=> 3-Methyl-2-oxobutanoic acid. (R)-2,3-Dihydroxy-3-methylbutanoate <=> 3-Methyl-2-oxobutanoic acid + H2O (R04441, EC 4.2.1.9). Catalysed by dihydroxy-acid dehydratase: TM0551.
(5) 3-Methyl-2-oxobutanoic acid <=> L-Valine. L-Valine + 2-Oxoglutarate <=> 3-Methyl-2-oxobutanoic acid + L-Glutamate (R01214, EC 2.6.1.42). Catalysed by branched-chain amino acid aminotransferase: TM0831.
(6) New starting compound: 2-Oxobutanoate <=> (S)-2-Aceto-2-hydroxybutanoate. Pyruvate + 2-Oxobutanoate <=> (S)-2-Aceto-2-hydroxybutanoate + CO2 (R08648, EC 2.2.1.6). Catalysed by acetolactate synthase I/II/III large subunit: TM0548; acetolactate synthase I/III small subunit: TM0549.
(7) (S)-2-Aceto-2-hydroxybutanoate <=> (R)-3-Hydroxy-3-methyl-2-oxopentanoate (R05069, EC 1.1.1.86). Catalysed by ketol-acid reductoisomerase: TM0550.
(8) (R)-3-Hydroxy-3-methyl-2-oxopentanoate <=> (R)-2,3-Dihydroxy-3-methylpentanoate. (R)-2,3-Dihydroxy-3-methylpentanoate + NADP+ <=> (R)-3-Hydroxy-3-methyl-2-oxopentanoate + NADPH + H+ (R05068, EC 1.1.1.86). Catalysed by ketol-acid reductoisomerase: TM0550.
(9) (R)-2,3-Dihydroxy-3-methylpentanoate <=> (S)-3-Methyl-2-oxopentanoic acid. (R)-2,3-Dihydroxy-3-methylpentanoate <=> (S)-3-Methyl-2-oxopentanoic acid + H2O (R05070, EC 4.2.1.9). Catalysed by dihydroxy-acid dehydratase: TM0551.
(10) (S)-3-Methyl-2-oxopentanoic acid <=> L-Isoleucine. L-Isoleucine + 2-Oxoglutarate <=> (S)-3-Methyl-2-oxopentanoic acid + L-Glutamate (R02199, EC 2.6.1.42). Catalysed by branched-chain amino acid aminotransferase: TM0831.

## Reaction sequence 2
(1) 5-Phospho-alpha-D-ribose 1-diphosphate <=> 1-(5-Phospho-D-ribosyl)-ATP. 1-(5-Phospho-D-ribosyl)-ATP + Diphosphate <=> ATP + 5-Phospho-alpha-D-ribose 1-diphosphate (R01071, EC 2.4.2.17). Catalysed by ATP phosphoribosyltransferase: TM1042.
(2) 1-(5-Phospho-D-ribosyl)-ATP <=> Phosphoribosyl-AMP. 1-(5-Phospho-D-ribosyl)-ATP + H2O <=> Phosphoribosyl-AMP + Diphosphate (R04035, EC 3.6.1.31). Catalysed by phosphoribosyl-AMP cyclohydrolase / phosphoribosyl-ATP pyrophosphohydrolase: TM1035.
(3) Phosphoribosyl-AMP <=> 5-(5-Phospho-D-ribosylaminoformimino)-1-(5-phosphoribosyl)-imidazole-4-carboxamide. Phosphoribosyl-AMP + H2O <=> 5-(5-Phospho-D-ribosylaminoformimino)-1-(5-phosphoribosyl)-imidazole-4-carboxamide (R04037, EC 3.5.4.19). Catalysed by phosphoribosyl-AMP cyclohydrolase / phosphoribosyl-ATP pyrophosphohydrolase: TM1035.
(4) 5-(5-Phospho-D-ribosylaminoformimino)-1-(5-phosphoribosyl)-imidazole-4-carboxamide <=> N-(5'-Phospho-D-1'-ribulosylformimino)-5-amino-1-(5''-phospho-D-ribosyl)-4-imidazolecarboxamide (R04640, EC 5.3.1.16). Catalysed by phosphoribosylformimino-5-aminoimidazole carboxamide ribotide isomerase: TM1037.
(5) N-(5'-Phospho-D-1'-ribulosylformimino)-5-amino-1-(5''-phospho-D-ribosyl)-4-imidazolecarboxamide <=> D-erythro-1-(Imidazol-4-yl)glycerol 3-phosphate. N-(5'-Phospho-D-1'-ribulosylformimino)-5-amino-1-(5''-phospho-D-ribosyl)-4-imidazolecarboxamide + L-Glutamine <=> D-erythro-1-(Imidazol-4-yl)glycerol 3-phosphate + 1-(5'-Phosphoribosyl)-5-amino-4-imidazolecarboxamide + L-Glutamate (R04558, EC 4.3.2.10). Catalysed by imidazole glycerol-phosphate synthase subunit HisF: TM1036; imidazole glycerol-phosphate synthase subunit HisH: TM1038.
(6) D-erythro-1-(Imidazol-4-yl)glycerol 3-phosphate <=> 3-(Imidazol-4-yl)-2-oxopropyl phosphate. D-erythro-1-(Imidazol-4-yl)glycerol 3-phosphate <=> 3-(Imidazol-4-yl)-2-oxopropyl phosphate + H2O (R03457, EC 4.2.1.19). Catalysed by imidazoleglycerol-phosphate dehydratase: TM1039.
(7) 3-(Imidazol-4-yl)-2-oxopropyl phosphate <=> L-Histidinol phosphate. L-Histidinol phosphate + 2-Oxoglutarate <=> 3-(Imidazol-4-yl)-2-oxopropyl phosphate + L-Glutamate (R03243, EC 2.6.1.9). Catalysed by histidinol-phosphate aminotransferase: TM1040.
(8) L-Histidinol phosphate <=> L-Histidinol. L-Histidinol phosphate + H2O <=> L-Histidinol + Orthophosphate (R03013, EC 3.1.3.15). Catalysed by histidinol-phosphatase (PHP family): TM0804.
(9) L-Histidinol <=> L-Histidinal. L-Histidinol + NAD+ <=> L-Histidinal + NADH + H+ (R03012, EC 1.1.1.23). Catalysed by histidinol dehydrogenase: TM1041.
(10) L-Histidinal <=> L-Histidine. L-Histidinal + H2O + NAD+ <=> L-Histidine + NADH + H+ (R01163, EC 1.1.1.23). Catalysed by histidinol dehydrogenase: TM1041.

## Reaction sequence 3
(1) Chorismate <=> Anthranilate. Chorismate + Ammonia <=> Anthranilate + Pyruvate + H2O (R00985, EC 4.1.3.27). Catalysed by anthranilate synthase component I: TM0142; anthranilate synthase/phosphoribosyltransferase: TM0141. Alternatively: Chorismate + L-Glutamine <=> Anthranilate + Pyruvate + L-Glutamate (R00986, EC 4.1.3.27). Catalysed by anthranilate synthase component I: TM0142; anthranilate synthase/phosphoribosyltransferase: TM0141.
(2) Anthranilate <=> N-(5-Phospho-D-ribosyl)anthranilate. N-(5-Phospho-D-ribosyl)anthranilate + Diphosphate <=> Anthranilate + 5-Phospho-alpha-D-ribose 1-diphosphate (R01073, EC 2.4.2.18). Catalysed by anthranilate synthase/phosphoribosyltransferase: TM0141.
(3) N-(5-Phospho-D-ribosyl)anthranilate <=> 1-(2-Carboxyphenylamino)-1-deoxy-D-ribulose 5-phosphate (R03509, EC 5.3.1.24). Catalysed by phosphoribosylanthranilate isomerase: TM0139.
(4) 1-(2-Carboxyphenylamino)-1-deoxy-D-ribulose 5-phosphate <=> Indoleglycerol phosphate. 1-(2-Carboxyphenylamino)-1-deoxy-D-ribulose 5-phosphate <=> Indoleglycerol phosphate + CO2 + H2O (R03508, EC 4.1.1.48). Catalysed by indole-3-glycerol phosphate synthase: TM0140.
(5) Indoleglycerol phosphate <=> L-Tryptophan. L-Serine + Indoleglycerol phosphate <=> L-Tryptophan + D-Glyceraldehyde 3-phosphate + H2O (R02722, EC 4.2.1.20). Catalysed by tryptophan synthase alpha chain: TM0137; tryptophan synthase beta chain: TM0138; tryptophan synthase beta chain: TM0539.

## Reaction sequence 4
(1) L-Aspartate <=> 4-Phospho-L-aspartate. ATP + L-Aspartate <=> ADP + 4-Phospho-L-aspartate (R00480, EC 2.7.2.4). Catalysed by aspartate kinase: TM1518; bifunctional aspartokinase / homoserine dehydrogenase 1: TM0547.
(2) 4-Phospho-L-aspartate <=> L-Aspartate 4-semialdehyde. L-Aspartate 4-semialdehyde + Orthophosphate + NADP+ <=> 4-Phospho-L-aspartate + NADPH + H+ (R02291, EC 1.2.1.11). Catalysed by aspartate-semialdehyde dehydrogenase: TM1523.
(3) L-Aspartate 4-semialdehyde <=> L-Homoserine. L-Homoserine + NAD+ <=> L-Aspartate 4-semialdehyde + NADH + H+ (R01773, EC 1.1.1.3). Catalysed by bifunctional aspartokinase / homoserine dehydrogenase 1: TM0547. Alternatively: L-Homoserine + NADP+ <=> L-Aspartate 4-semialdehyde + NADPH + H+ (R01775, EC 1.1.1.3). Catalysed by bifunctional aspartokinase / homoserine dehydrogenase 1: TM0547.
(4) L-Homoserine <=> O-Phospho-L-homoserine. ATP + L-Homoserine <=> ADP + O-Phospho-L-homoserine (R01771, EC 2.7.1.39). Catalysed by homoserine kinase: TM0545.
(5) O-Phospho-L-homoserine <=> L-Threonine. O-Phospho-L-homoserine + H2O <=> L-Threonine + Orthophosphate (R01466, EC 4.2.3.1). Catalysed by threonine synthase: TM0546.

## Reaction sequence 5
(1) 3-Methyl-2-oxobutanoic acid + Acetyl-CoA <=> alpha-Isopropylmalate. alpha-Isopropylmalate + CoA <=> Acetyl-CoA + 3-Methyl-2-oxobutanoic acid + H2O (R01213, EC 2.3.3.13). Catalysed by 2-isopropylmalate synthase: TM0552, TM0553.
(2) alpha-Isopropylmalate <=> (2R,3S)-3-Isopropylmalate. alpha-Isopropylmalate <=> 2-Isopropylmaleate + H2O (R03968, EC 4.2.1.33). Catalysed by 3-isopropylmalate/(R)-2-methylmalate dehydratase large subunit: TM0291, TM0554; 3-isopropylmalate/(R)-2-methylmalate dehydratase small subunit: TM0292, TM0555. Then: (2R,3S)-3-Isopropylmalate <=> 2-Isopropylmaleate + H2O (R04001, EC 4.2.1.33). Catalysed by 3-isopropylmalate/(R)-2-methylmalate dehydratase large subunit: TM0291, TM0554; 3-isopropylmalate/(R)-2-methylmalate dehydratase small subunit: TM0292, TM0555.
(3) (2R,3S)-3-Isopropylmalate => 4-Methyl-2-oxopentanoate. (2R,3S)-3-Isopropylmalate + NAD+ <=> (2S)-2-Isopropyl-3-oxosuccinate + NADH + H+ (R04426, EC 1.1.1.85). Catalysed by 3-isopropylmalate dehydrogenase: TM0556. Then: 4-Methyl-2-oxopentanoate + CO2 <=> (2S)-2-Isopropyl-3-oxosuccinate (R01652). Non-enzymatic.

## Reaction sequence 6
(1) L-Serine <=> O-Acetyl-L-serine. L-Serine + Acetyl-CoA <=> O-Acetyl-L-serine + CoA (R00586, EC 2.3.1.30). Catalysed by serine O-acetyltransferase: TM0666.
(2) O-Acetyl-L-serine + Hydrogen sulfide <=> L-Cysteine. O-Acetyl-L-serine + Hydrogen sulfide <=> L-Cysteine + Acetate (R00897, EC 2.5.1.47). Catalysed by cysteine synthase: TM0665.

## Reaction sequence 7 (genes listed for only part of it)
(1) GTP <=> 2,5-Diamino-6-(5-phospho-D-ribosylamino)pyrimidin-4(3H)-one. GTP + 4 H2O <=> Formate + 2,5-Diamino-6-(5-phospho-D-ribosylamino)pyrimidin-4(3H)-one + 2 Orthophosphate (R00425, EC 3.5.4.25). Catalysed by 3,4-dihydroxy 2-butanone 4-phosphate synthase / GTP cyclohydrolase II: TM1826.
(2) 2,5-Diamino-6-(5-phospho-D-ribosylamino)pyrimidin-4(3H)-one <=> 5-Amino-6-(5'-phosphoribosylamino)uracil. 2,5-Diamino-6-(5-phospho-D-ribosylamino)pyrimidin-4(3H)-one + H2O <=> 5-Amino-6-(5'-phosphoribosylamino)uracil + Ammonia (R03459, EC 3.5.4.26). Catalysed by diaminohydroxyphosphoribosylaminopyrimidine deaminase / 5-amino-6-(5-phosphoribosylamino)uracil reductase: TM1828.
(3) 5-Amino-6-(5'-phosphoribosylamino)uracil <=> 5-Amino-6-(5'-phospho-D-ribitylamino)uracil. 5-Amino-6-(5'-phospho-D-ribitylamino)uracil + NADP+ <=> 5-Amino-6-(5'-phosphoribosylamino)uracil + NADPH + H+ (R03458, EC 1.1.1.193). Catalysed by diaminohydroxyphosphoribosylaminopyrimidine deaminase / 5-amino-6-(5-phosphoribosylamino)uracil reductase: TM1828.
(4) 5-Amino-6-(5'-phospho-D-ribitylamino)uracil <=> 5-Amino-6-(1-D-ribitylamino)uracil. Reaction R07280. No gene is listed for this step.
(5) New starting compound: D-Ribulose 5-phosphate <=> L-3,4-Dihydroxybutan-2-one 4-phosphate. D-Ribulose 5-phosphate <=> L-3,4-Dihydroxybutan-2-one 4-phosphate + Formate (R07281, EC 4.1.99.12). Catalysed by 3,4-dihydroxy 2-butanone 4-phosphate synthase / GTP cyclohydrolase II: TM1826.
(6) 5-Amino-6-(1-D-ribitylamino)uracil + L-3,4-Dihydroxybutan-2-one 4-phosphate <=> 6,7-Dimethyl-8-(D-ribityl)lumazine. 5-Amino-6-(1-D-ribitylamino)uracil + L-3,4-Dihydroxybutan-2-one 4-phosphate <=> 6,7-Dimethyl-8-(D-ribityl)lumazine + 2 H2O + Orthophosphate (R04457, EC 2.5.1.78). Catalysed by 6,7-dimethyl-8-ribityllumazine synthase: TM1825.
(7) 6,7-Dimethyl-8-(D-ribityl)lumazine <=> Riboflavin. 2 6,7-Dimethyl-8-(D-ribityl)lumazine <=> Riboflavin + 5-Amino-6-(1-D-ribitylamino)uracil (R00066, EC 2.5.1.9). Catalysed by riboflavin synthase: TM1827.
(8) Riboflavin <=> FMN. ATP + Riboflavin <=> ADP + FMN (R00549, EC 2.7.1.26). Catalysed by riboflavin kinase / FMN adenylyltransferase: TM0857.
(9) FMN <=> FAD. ATP + FMN <=> Diphosphate + FAD (R00161, EC 2.7.7.2). Catalysed by riboflavin kinase / FMN adenylyltransferase: TM0857.

## Reaction sequence 8 (genes listed for only part of it)
(1) D-Glyceraldehyde 3-phosphate + Pyruvate <=> 1-Deoxy-D-xylulose 5-phosphate. Pyruvate + D-Glyceraldehyde 3-phosphate <=> 1-Deoxy-D-xylulose 5-phosphate + CO2 (R05636, EC 2.2.1.7). Catalysed by 1-deoxy-D-xylulose-5-phosphate synthase: TM1770.
(2) 1-Deoxy-D-xylulose 5-phosphate <=> 2-C-Methyl-D-erythritol 4-phosphate. 2-C-Methyl-D-erythritol 4-phosphate + NADP+ <=> 1-Deoxy-D-xylulose 5-phosphate + NADPH + H+ (R05688, EC 1.1.1.267). Catalysed by 1-deoxy-D-xylulose-5-phosphate reductoisomerase: TM0889.
(3) 2-C-Methyl-D-erythritol 4-phosphate <=> 4-(Cytidine 5'-diphospho)-2-C-methyl-D-erythritol. 2-C-Methyl-D-erythritol 4-phosphate + CTP <=> 4-(Cytidine 5'-diphospho)-2-C-methyl-D-erythritol + Diphosphate (R05633, EC 2.7.7.60). Catalysed by 2-C-methyl-D-erythritol 4-phosphate cytidylyltransferase: TM1393.
(4) 4-(Cytidine 5'-diphospho)-2-C-methyl-D-erythritol <=> 2-Phospho-4-(cytidine 5'-diphospho)-2-C-methyl-D-erythritol. 4-(Cytidine 5'-diphospho)-2-C-methyl-D-erythritol + ATP <=> 2-Phospho-4-(cytidine 5'-diphospho)-2-C-methyl-D-erythritol + ADP (R05634, EC 2.7.1.148). Catalysed by 4-diphosphocytidyl-2-C-methyl-D-erythritol kinase: TM1383.
(5) 2-Phospho-4-(cytidine 5'-diphospho)-2-C-methyl-D-erythritol <=> 2-C-Methyl-D-erythritol 2,4-cyclodiphosphate. 2-Phospho-4-(cytidine 5'-diphospho)-2-C-methyl-D-erythritol <=> 2-C-Methyl-D-erythritol 2,4-cyclodiphosphate + CMP (R05637, EC 4.6.1.12). Catalysed by 2-C-methyl-D-erythritol 2,4-cyclodiphosphate synthase: TM0647.
(6) 2-C-Methyl-D-erythritol 2,4-cyclodiphosphate <=> 1-Hydroxy-2-methyl-2-butenyl 4-diphosphate. 2-C-Methyl-D-erythritol 2,4-cyclodiphosphate + 2 Reduced ferredoxin <=> 1-Hydroxy-2-methyl-2-butenyl 4-diphosphate + H2O + 2 Oxidized ferredoxin (R08689, EC 1.17.7.1). Catalysed by (E)-4-hydroxy-3-methylbut-2-enyl-diphosphate synthase: TM0891. Alternatively: 1-Hydroxy-2-methyl-2-butenyl 4-diphosphate + H2O + Oxidized flavodoxin <=> 2-C-Methyl-D-erythritol 2,4-cyclodiphosphate + Reduced flavodoxin (R10859, EC 1.17.7.3). Catalysed by (E)-4-hydroxy-3-methylbut-2-enyl-diphosphate synthase: TM0891.
(7) 1-Hydroxy-2-methyl-2-butenyl 4-diphosphate <=> Isopentenyl diphosphate. 1-Hydroxy-2-methyl-2-butenyl 4-diphosphate + 2 Reduced ferredoxin + 2 H+ <=> Isopentenyl diphosphate + 2 Oxidized ferredoxin + H2O (R05884, EC 1.17.7.4). Catalysed by 4-hydroxy-3-methylbut-2-en-1-yl diphosphate reductase: TM1444.
(8) Isopentenyl diphosphate <=> Dimethylallyl diphosphate. Reaction R01123. No gene is listed for this step.

## Reaction sequence 9 (genes listed for only part of it)
(1) L-Aspartate <=> 4-Phospho-L-aspartate. Reaction R00480 (TM1518, TM0547), as in step 1 of reaction sequence 4.
(2) 4-Phospho-L-aspartate <=> L-Aspartate 4-semialdehyde. Reaction R02291 (TM1523), as in step 2 of reaction sequence 4.
(3) L-Aspartate 4-semialdehyde <=> (2S,4S)-4-Hydroxy-2,3,4,5-tetrahydrodipicolinate. L-Aspartate 4-semialdehyde + Pyruvate <=> (2S,4S)-4-Hydroxy-2,3,4,5-tetrahydrodipicolinate + H2O (R10147, EC 4.3.3.7). Catalysed by 4-hydroxy-tetrahydrodipicolinate synthase: TM1521.
(4) (2S,4S)-4-Hydroxy-2,3,4,5-tetrahydrodipicolinate <=> 2,3,4,5-Tetrahydrodipicolinate. 2,3,4,5-Tetrahydrodipicolinate + NAD+ + H2O <=> (2S,4S)-4-Hydroxy-2,3,4,5-tetrahydrodipicolinate + NADH + H+ (R04198, EC 1.17.1.8). Catalysed by 4-hydroxy-tetrahydrodipicolinate reductase: TM1520. Alternatively: 2,3,4,5-Tetrahydrodipicolinate + NADP+ + H2O <=> (2S,4S)-4-Hydroxy-2,3,4,5-tetrahydrodipicolinate + NADPH + H+ (R04199, EC 1.17.1.8). Catalysed by 4-hydroxy-tetrahydrodipicolinate reductase: TM1520.
(5) 2,3,4,5-Tetrahydrodipicolinate <=> LL-2,6-Diaminoheptanedioate. Reaction R07613. No gene is listed for this step.
(6) LL-2,6-Diaminoheptanedioate <=> meso-2,6-Diaminoheptanedioate (R02735, EC 5.1.1.7). Catalysed by diaminopimelate epimerase: TM1522.
(7) meso-2,6-Diaminoheptanedioate <=> L-Lysine. meso-2,6-Diaminoheptanedioate <=> L-Lysine + CO2 (R00451, EC 4.1.1.20). Catalysed by diaminopimelate decarboxylase: TM1517.

## Reaction sequence 10 (genes listed for only part of it)
(1) Phosphoenolpyruvate + D-Erythrose 4-phosphate <=> 2-Dehydro-3-deoxy-D-arabino-heptonate 7-phosphate. Phosphoenolpyruvate + D-Erythrose 4-phosphate + H2O <=> 2-Dehydro-3-deoxy-D-arabino-heptonate 7-phosphate + Orthophosphate (R01826, EC 2.5.1.54). Catalysed by 3-deoxy-7-phosphoheptulonate synthase: TM0343.
(2) 2-Dehydro-3-deoxy-D-arabino-heptonate 7-phosphate <=> 3-Dehydroquinate. 2-Dehydro-3-deoxy-D-arabino-heptonate 7-phosphate <=> 3-Dehydroquinate + Orthophosphate (R03083, EC 4.2.3.4). Catalysed by shikimate kinase / 3-dehydroquinate synthase: TM0348.
(3) 3-Dehydroquinate <=> 3-Dehydroshikimate. 3-Dehydroquinate <=> 3-Dehydroshikimate + H2O (R03084, EC 4.2.1.10). Catalysed by 3-dehydroquinate dehydratase II: TM0349.
(4) 3-Dehydroshikimate <=> Shikimate. Reaction R02413. No gene is listed for this step.
(5) Shikimate <=> Shikimate 3-phosphate. ATP + Shikimate <=> ADP + Shikimate 3-phosphate (R02412, EC 2.7.1.71). Catalysed by shikimate kinase / 3-dehydroquinate synthase: TM0348.
(6) Shikimate 3-phosphate <=> 5-O-(1-Carboxyvinyl)-3-phosphoshikimate. Phosphoenolpyruvate + Shikimate 3-phosphate <=> Orthophosphate + 5-O-(1-Carboxyvinyl)-3-phosphoshikimate (R03460, EC 2.5.1.19). Catalysed by 3-phosphoshikimate 1-carboxyvinyltransferase: TM0345.
(7) 5-O-(1-Carboxyvinyl)-3-phosphoshikimate <=> Chorismate. 5-O-(1-Carboxyvinyl)-3-phosphoshikimate <=> Chorismate + Orthophosphate (R01714, EC 4.2.3.5). Catalysed by chorismate synthase: TM0347.

## Reaction sequence 11 (genes listed for only part of it)
(1) L-Valine <=> 3-Methyl-2-oxobutanoic acid. Reaction R01214 (TM0831), as in step 5 of reaction sequence 1.
(2) 3-Methyl-2-oxobutanoic acid <=> 2-Dehydropantoate. 5,10-Methylenetetrahydrofolate + 3-Methyl-2-oxobutanoic acid + H2O <=> Tetrahydrofolate + 2-Dehydropantoate (R01226, EC 2.1.2.11). Catalysed by 3-methyl-2-oxobutanoate hydroxymethyltransferase: TM1728.
(3) 2-Dehydropantoate <=> (R)-Pantoate. Reaction R02472. No gene is listed for this step.
(4) New starting compound: L-Aspartate <=> beta-Alanine. L-Aspartate <=> beta-Alanine + CO2 (R00489, EC 4.1.1.11). Catalysed by aspartate 1-decarboxylase: TM0939.
(5) (R)-Pantoate + beta-Alanine <=> Pantothenate. ATP + (R)-Pantoate + beta-Alanine <=> AMP + Diphosphate + Pantothenate (R02473, EC 6.3.2.1). Catalysed by pantoate--beta-alanine ligase: TM1077.

## Reaction sequence 12 (genes listed for only part of it)
(1) Ammonia <=> L-Glutamine. ATP + L-Glutamate + Ammonia <=> ADP + Orthophosphate + L-Glutamine (R00253, EC 6.3.1.2). Catalysed by glutamine synthetase: TM0943.
(2) L-Glutamine <=> Carbamoyl phosphate. 2 ATP + L-Glutamine + HCO3- + H2O <=> 2 ADP + Orthophosphate + L-Glutamate + Carbamoyl phosphate (R00575, EC 6.3.5.5). Catalysed by carbamoyl-phosphate synthase large subunit: TM0557; carbamoyl-phosphate synthase small subunit: TM0558.
(3) Carbamoyl phosphate <=> L-Citrulline. Carbamoyl phosphate + L-Ornithine <=> Orthophosphate + L-Citrulline (R01398, EC 2.1.3.3). Catalysed by ornithine carbamoyltransferase: TM1097.
(4) L-Citrulline <=> N-(L-Arginino)succinate. ATP + L-Citrulline + L-Aspartate <=> AMP + Diphosphate + N-(L-Arginino)succinate (R01954, EC 6.3.4.5). Catalysed by argininosuccinate synthase: TM1780.
(5) N-(L-Arginino)succinate <=> L-Arginine. Reaction R01086. No gene is listed for this step.
(6) L-Arginine <=> CO2 + Ammonia. Reaction R13308. No gene is listed for this step.

## Reaction sequence 13
(1) Dimethylallyl diphosphate + Isopentenyl diphosphate <=> Geranyl diphosphate. Dimethylallyl diphosphate + Isopentenyl diphosphate <=> Diphosphate + Geranyl diphosphate (R01658, EC 2.5.1.1). Catalysed by geranylgeranyl diphosphate synthase, type II: TM0161.
(2) Geranyl diphosphate + Isopentenyl diphosphate <=> trans,trans-Farnesyl diphosphate. Geranyl diphosphate + Isopentenyl diphosphate <=> Diphosphate + trans,trans-Farnesyl diphosphate (R02003, EC 2.5.1.10). Catalysed by geranylgeranyl diphosphate synthase, type II: TM0161.
(3) trans,trans-Farnesyl diphosphate + Isopentenyl diphosphate <=> Geranylgeranyl diphosphate. trans,trans-Farnesyl diphosphate + Isopentenyl diphosphate <=> Diphosphate + Geranylgeranyl diphosphate (R02061, EC 2.5.1.29). Catalysed by geranylgeranyl diphosphate synthase, type II: TM0161.

## Further reactions
* L-Glutamate <=> L-Glutamyl-tRNA(Glu). tRNA(Glu) + L-Glutamate + ATP <=> L-Glutamyl-tRNA(Glu) + Diphosphate + AMP (R05578, EC 6.1.1.17). Catalysed by glutamyl-tRNA synthetase: TM1875.
* Glyoxylate + L-Glutamate <=> 2-Oxoglutarate + Glycine. Glycine + 2-Oxoglutarate <=> Glyoxylate + L-Glutamate (R00372, EC 2.6.1.-). Catalysed by 2-aminoadipate transaminase: TM1131.
* Glycine <=> L-Serine. 5,10-Methylenetetrahydrofolate + Glycine + H2O <=> Tetrahydrofolate + L-Serine (R00945, EC 2.1.2.1). Catalysed by glycine hydroxymethyltransferase: TM0720.
* Hydroxypyruvate <=> D-Glycerate. D-Glycerate + NAD+ <=> Hydroxypyruvate + NADH + H+ (R01388, EC 1.1.1.81). Catalysed by hydroxypyruvate reductase: TM1401.
* Hydroxypyruvate <=> D-Glycerate. D-Glycerate + NADP+ <=> Hydroxypyruvate + NADPH + H+ (R01392, EC 1.1.1.81). Catalysed by hydroxypyruvate reductase: TM1401.
* Glycine <=> Ammonia. Glycine + Tetrahydrofolate + NAD+ <=> 5,10-Methylenetetrahydrofolate + Ammonia + CO2 + NADH + H+ (R01221, EC 1.4.1.27). Catalysed by glycine cleavage system P protein (glycine dehydrogenase) subunit 1: TM0213; glycine cleavage system P protein (glycine dehydrogenase) subunit 2: TM0214; dihydrolipoyl dehydrogenase: TM0381; glycine cleavage system T protein (aminomethyltransferase): TM0211; glycine cleavage system H protein: TM0212.
* 1,4-Dihydroxy-2-naphthoate + all-trans-Polyprenyl diphosphate <=> Demethylmenaquinol. all-trans-Polyprenyl diphosphate + 1,4-Dihydroxy-2-naphthoate <=> Demethylmenaquinol + Diphosphate + CO2 (R10757, EC 2.5.1.74). Catalysed by 1,4-dihydroxy-2-naphthoate polyprenyltransferase: TM1528.
* Demethylmenaquinol <=> Menaquinol. Demethylmenaquinol + S-Adenosyl-L-methionine <=> Menaquinol + S-Adenosyl-L-homocysteine (R09736, EC 2.1.1.163). Catalysed by demethylmenaquinone methyltransferase / 2-methoxy-6-polyprenyl-1,4-benzoquinol methylase: TM0753.
* 2-Methoxy-6-all-trans-polyprenyl-1,4-benzoquinol <=> 5-Methoxy-2-methyl-3-(all-trans-polyprenyl)benzene-1,4-diol. S-Adenosyl-L-methionine + 2-Methoxy-6-all-trans-polyprenyl-1,4-benzoquinol <=> S-Adenosyl-L-homocysteine + 5-Methoxy-2-methyl-3-(all-trans-polyprenyl)benzene-1,4-diol (R09737, EC 2.1.1.201). Catalysed by demethylmenaquinone methyltransferase / 2-methoxy-6-polyprenyl-1,4-benzoquinol methylase: TM0753.
* D-Fructose 6-phosphate <=> D-Mannose 6-phosphate. D-Mannose 6-phosphate <=> D-Fructose 6-phosphate (R00772, EC 5.3.1.8). Catalysed by mannose-6-phosphate isomerase: TM0736.
* D-Mannose 6-phosphate <=> D-Mannose 1-phosphate (R01818, EC 5.4.2.8). Catalysed by phosphomannomutase: TM0769.
* D-Mannose 1-phosphate <=> GDP-mannose. GTP + D-Mannose 1-phosphate <=> Diphosphate + GDP-mannose (R00885, EC 2.7.7.13). Catalysed by mannose-1-phosphate guanylyltransferase: TM1033.
* Anthraniloyl-CoA <=> 2-Methylquinolin-4-ol. Anthraniloyl-CoA + 2 Malonyl-CoA <=> 2-Methylquinolin-4-ol + 3 CO2 + 3 CoA (R12049, EC 2.3.1.-). Catalysed by acyl carrier protein: TM0175, TM0662.
* Indoleglycerol phosphate <=> Indole. Indoleglycerol phosphate <=> Indole + D-Glyceraldehyde 3-phosphate (R02340, EC 4.2.1.20). Catalysed by tryptophan synthase alpha chain: TM0137; tryptophan synthase beta chain: TM0138; tryptophan synthase beta chain: TM0539.
* L-Methionine <=> S-Adenosyl-L-methionine. Orthophosphate + Diphosphate + S-Adenosyl-L-methionine <=> ATP + L-Methionine + H2O (R00177, EC 2.5.1.6). Catalysed by S-adenosylmethionine synthetase: TM1658.
* Acetyl-CoA + Oxaloacetate <=> Citrate. Citrate + CoA <=> Acetyl-CoA + H2O + Oxaloacetate (R00351, EC 2.3.3.1, 2.3.3.5). Catalysed by citrate synthase: TM0290.
* D-Glucose 1-phosphate <=> ADP-glucose. ATP + D-Glucose 1-phosphate <=> Diphosphate + ADP-glucose (R00948, EC 2.7.7.27). Catalysed by glucose-1-phosphate adenylyltransferase: TM0239, TM0240.
* ADP-glucose <=> Amylose. ADP-glucose + Amylose <=> ADP + Amylose (R02421, EC 2.4.1.21). Catalysed by starch synthase: TM0895.
* D-Glucose 1-phosphate <=> dTDP-glucose. dTTP + D-Glucose 1-phosphate <=> Diphosphate + dTDP-glucose (R02328, EC 2.7.7.24). Catalysed by glucose-1-phosphate thymidylyltransferase: TM0862.
* Chorismate <=> Prephenate (R01715, EC 5.4.99.5). Catalysed by chorismate mutase / prephenate dehydratase: TM0155.
* Prephenate <=> Phenylpyruvate. Prephenate <=> Phenylpyruvate + H2O + CO2 (R01373, EC 4.2.1.51). Catalysed by chorismate mutase / prephenate dehydratase: TM0155.
* Phenylpyruvate <=> L-Phenylalanine. L-Phenylalanine + 2-Oxoglutarate <=> Phenylpyruvate + L-Glutamate (R00694, EC 2.6.1.1, 2.6.1.9). Catalysed by aspartate aminotransferase: TM1255, TM1698; histidinol-phosphate aminotransferase: TM1040.
* L-Ornithine <=> D-Ornithine (R00672, EC 5.1.1.12). Catalysed by ornithine racemase: TM1597.
* L-Arogenate <=> L-Phenylalanine. L-Arogenate <=> L-Phenylalanine + H2O + CO2 (R00691, EC 4.2.1.51). Catalysed by chorismate mutase / prephenate dehydratase: TM0155.
* trans,trans-Farnesyl diphosphate <=> di-trans,poly-cis-Undecaprenyl diphosphate. trans,trans-Farnesyl diphosphate + 8 Isopentenyl diphosphate <=> di-trans,poly-cis-Undecaprenyl diphosphate + 8 Diphosphate (R06447, EC 2.5.1.31). Catalysed by undecaprenyl diphosphate synthase: TM1398.
* trans,trans-Farnesyl diphosphate <=> all-trans-Octaprenyl diphosphate. trans,trans-Farnesyl diphosphate + 5 Isopentenyl diphosphate <=> all-trans-Octaprenyl diphosphate + 5 Diphosphate (R09248, EC 2.5.1.90). Catalysed by octaprenyl-diphosphate synthase: TM1535.
* Acyl-carrier protein + Malonyl-CoA <=> Malonyl-[acyl-carrier protein]. Malonyl-CoA + Acyl-carrier protein <=> CoA + Malonyl-[acyl-carrier protein] (R01626, EC 2.3.1.39). Catalysed by [acyl-carrier-protein] S-malonyltransferase: TM0798.
* cis-beta-D-Glucosyl-2-hydroxycinnamate <=> cis-2-Hydroxycinnamate. cis-beta-D-Glucosyl-2-hydroxycinnamate + H2O <=> cis-2-Hydroxycinnamate + D-Glucose (R04998, EC 3.2.1.21). Catalysed by beta-glucosidase: TM0025.

The pathway described above: Biosynthesis of secondary metabolites - Thermotoga maritima MSB8
KEGG pathway tma01110
Class: Pathway map
